Cardiolipin Biosynthesis CL(8:0/18:0/20:0/a-21:0) (SMP0239471)

Organism: Homo sapiens
Category: Metabolite Pathway / Metabolic

Description
Cardiolipin (CL) is an important component of the inner mitochondrial membrane where it constitutes about 20% of the total lipid composition. It is essential for the optimal function of numerous enzymes that are involved in mitochondrial energy metabolism (Wikipedia). Cardiolipin biosynthesis occurs mainly in the mitochondria, but there also exists an alternative synthesis route for CDP-diacylglycerol that takes place in the endoplasmic reticulum. This second route may supplement this pathway. All membrane-localized enzymes are coloured dark green in the image. First, dihydroxyacetone phosphate (or glycerone phosphate) from glycolysis is used by the cytosolic enzyme glycerol-3-phosphate dehydrogenase [NAD(+)] to synthesize sn-glycerol 3-phosphate. Second, the mitochondrial outer membrane enzyme glycerol-3-phosphate acyltransferase esterifies an acyl-group to the sn-1 position of sn-glycerol 3-phosphate to form 1-acyl-sn-glycerol 3-phosphate (lysophosphatidic acid or LPA). Third, the enzyme 1-acyl-sn-glycerol-3-phosphate acyltransferase converts LPA into phosphatidic acid (PA or 1,2-diacyl-sn-glycerol 3-phosphate) by esterifying an acyl-group to the sn-2 position of the glycerol backbone. PA is then transferred to the inner mitochondrial membrane to continue cardiolipin synthesis. Fourth, magnesium-dependent phosphatidate cytidylyltransferase catalyzes the conversion of PA into CDP-diacylglycerol. Fifth, CDP-diacylglycerol--glycerol-3-phosphate 3-phosphatidyltransferase synthesizes phosphatidylglycerophosphate (PGP). Sixth, phosphatidylglycerophosphatase and protein-tyrosine phosphatase dephosphorylates PGP to form phosphatidylglycerol (PG). Last, cardiolipin synthase catalyzes the synthesis of cardiolipin by transferring a phosphatidyl group from a second CDP-diacylglycerol to PG. It requires a divalent metal cation cofactor.

Proteins
Glycerol-3-phosphate dehydrogenase [NAD(+)], cytoplasmic (GPD1, P21695); 1-Acyl-sn-glycerol-3-phosphate acyltransferase epsilon (AGPAT5, Q9NUQ2); Phosphatidate cytidylyltransferase 2 (CDS2, O95674); CDP-diacylglycerol--glycerol-3-phosphate 3-phosphatidyltransferase, mitochondrial (PGS1, Q32NB8); Phosphatidylglycerophosphatase and protein-tyrosine phosphatase 1 (PTPMT1, Q8WUK0); Cardiolipin synthase (CRLS1, Q9UJA2); Glycerol-3-phosphate acyltransferase

Genes in the diagram
GPAM

Metabolites
Coenzyme A; Cytidine monophosphate; Cytidine triphosphate; Dihydroxyacetone phosphate; Glycerol 3-phosphate; Hydrogen Ion; LysoPA(8:0/0:0); NAD; NADH; Octanoyl-CoA; PA(8:0/18:0); PG(16:0/16:0); Phosphate; Pyrophosphate; Stearoyl-CoA; Water

Reactions among these elements
1. Dihydroxyacetone phosphate + NADH => Glycerol 3-phosphate + NAD; catalyst: Glycerol-3-phosphate dehydrogenase [NAD(+)], cytoplasmic (GPD1)
2. Octanoyl-CoA + Glycerol 3-phosphate => Coenzyme A + LysoPA(8:0/0:0); catalyst: Glycerol-3-phosphate acyltransferase (GPAM)
3. LysoPA(8:0/0:0) + Stearoyl-CoA => Coenzyme A + PA(8:0/18:0); catalyst: 1-Acyl-sn-glycerol-3-phosphate acyltransferase epsilon

References
PMID 16678169, PMID 21173190, PMID 22409430, PMID 18238778, PMID 16460752, PMID 24549054, PMID 7772607, PMID 14702039, PMID 17974005